# Cardiolipin Biosynthesis CL(18:1(9Z)/20:3(11Z,14Z,17Z)/22:5(7Z,10Z,13Z,16Z,19Z)/16:0) (SMP0654344)

Organism: Rattus norvegicus
Category: Metabolite Pathway / Metabolic
Propagated by homology from SMP

## Description
Cardiolipin (CL) is an important component of the inner mitochondrial membrane where it constitutes about 20% of the total lipid composition. It is essential for the optimal function of numerous enzymes that are involved in mitochondrial energy metabolism (Wikipedia). Cardiolipin biosynthesis occurs mainly in the mitochondria, but there also exists an alternative synthesis route for CDP-diacylglycerol that takes place in the endoplasmic reticulum. This second route may supplement this pathway. All membrane-localized enzymes are coloured dark green in the image. First, dihydroxyacetone phosphate (or glycerone phosphate) from glycolysis is used by the cytosolic enzyme glycerol-3-phosphate dehydrogenase [NAD(+)] to synthesize sn-glycerol 3-phosphate. Second, the mitochondrial outer membrane enzyme glycerol-3-phosphate acyltransferase esterifies an acyl-group to the sn-1 position of sn-glycerol 3-phosphate to form 1-acyl-sn-glycerol 3-phosphate (lysophosphatidic acid or LPA). Third, the enzyme 1-acyl-sn-glycerol-3-phosphate acyltransferase converts LPA into phosphatidic acid (PA or 1,2-diacyl-sn-glycerol 3-phosphate) by esterifying an acyl-group to the sn-2 position of the glycerol backbone. PA is then transferred to the inner mitochondrial membrane to continue cardiolipin synthesis. Fourth, magnesium-dependent phosphatidate cytidylyltransferase catalyzes the conversion of PA into CDP-diacylglycerol. Fifth, CDP-diacylglycerol--glycerol-3-phosphate 3-phosphatidyltransferase synthesizes phosphatidylglycerophosphate (PGP). Sixth, phosphatidylglycerophosphatase and protein-tyrosine phosphatase dephosphorylates PGP to form phosphatidylglycerol (PG). Last, cardiolipin synthase catalyzes the synthesis of cardiolipin by transferring a phosphatidyl group from a second CDP-diacylglycerol to PG. It requires a divalent metal cation cofactor.

## References
PMID 15057822, PMID 22673903, PMID 15489334, PMID 15632090